Nitrosococcus oceani ATCC 19707 SEED model (ModelSEED/ProjectNotebooks): Pyruvate metabolism II: acetyl-CoA, acetogenesis from pyruvate
Organism: Nitrosococcus oceani ATCC 19707
5 reactions and 10 genes.

reaction | equation | compartment | EC | gene rule | PMID
rxn00506: Acetaldehyde:NAD+ oxidoreductase | H2O + NAD + Acetaldehyde => NADH + Acetate + 2 H+ | cytosol | 1.2.1.3 | peg.1698 or peg.2365 | -
rxn00227: Acetyl phosphate phosphohydrolase | H2O + Acetylphosphate => Phosphate + Acetate + 2 H+ | cytosol | 3.6.1.7 | peg.992 | -
rxn01871: acetyl-CoA:enzyme N6-(dihydrolipoyl)lysine S-acetyltransferase | Acetyl-CoA + Dihydrolipoamide <=> CoA + S-Acetyldihydrolipoamide | cytosol | 2.3.1.12 | peg.2675 or peg.690 | -
rxn02342: 2-(alpha-Hydroxyethyl)thiamine diphosphate:lipoamide | Lipoamide + 2-Hydroxyethyl-ThPP <=> TPP + S-Acetyldihydrolipoamide | cytosol | 1.2.4.1 | (peg.2676 and peg.2677) or peg.689 | -
rxn00011: pyruvate:thiamin diphosphate acetaldehydetransferase | Pyruvate + TPP + H+ => CO2 + 2-Hydroxyethyl-ThPP | cytosol | 1.2.4.1 | (peg.2139 and peg.2140) or (peg.2676 and peg.2677) or peg.689 | -